Glycolysis / Gluconeogenesis in an organism or community that the file does not name
Subsystem of Mergem of iBsu1103v2 translated to bigg (mergem v1.1.0) (felipeg210303/GEMcompare), a genome-scale metabolic model of an organism or community that the file does not name. It holds 13 reactions and 14 genes.
The model file names no subsystems; reactions are grouped by the subsystem or pathway that their identifiers have in BiGG, VMH, KEGG or MetaCyc, so a group may be only a fragment of its pathway.

- beta-D-Glucose 6-phosphate ⇌ D-fructose-6-phosphate_C6H12O9P in the cytosol. beta-D-Glucose 6-phosphate ketol-isomerase (EC 5.3.1.9), encoded by peg.3138.
- ATP_C10H13N5O13P3 + D-fructose-6-phosphate_C6H12O9P ⇌ ADP_C10H13N5O10P2 + D-fructose-1,6-bisphosphate_C6H12O12P2 in the cytosol. ATPD-fructose-6-phosphate 1-phosphotransferase (EC 2.7.1.11), encoded by peg.2922.
- ATP_C10H13N5O13P3 + H+_H + 3-Phosphoglycerate_C3H5O7P ⇌ ADP_C10H13N5O10P2 + 1,3-Bisphospho-D-glycerate_C3H6O10P2 in the cytosol. ATP3-phospho-D-glycerate 1-phosphotransferase (EC 2.7.2.3), encoded by peg.3399.
- H2O_H2O + 1,3-Bisphospho-D-glycerate_C3H6O10P2 → Phosphate_HO4P + 2 H+_H + 3-Phosphoglycerate_C3H5O7P in the cytosol. 3-Phospho-D-glyceroyl phosphate phosphohydrolase (EC 3.6.1.7), encoded by peg.764.
- NADP_C21H26N7O17P3 + Glycerol-3-phosphate_C3H8O6P ⇌ NADPH_C21H27N7O17P3 + H+_H + Glycerone-phosphate_C3H6O6P in the cytosol. sn-Glycerol-3-phosphateNADP+ 2-oxidoreductase (EC 1.1.1.94), encoded by peg.2287.
- D-fructose-1,6-bisphosphate_C6H12O12P2 ⇌ Glycerone-phosphate_C3H6O6P + Glyceraldehyde3-phosphate_C3H6O6P in the cytosol. D-Fructose-1,6-bisphosphate D-glyceraldehyde-3-phosphate-lyase (EC 4.1.2.13), encoded by peg.3719.
- Glyceraldehyde3-phosphate_C3H6O6P ⇌ Glycerone-phosphate_C3H6O6P in the cytosol. D-Glyceraldehyde-3-phosphate ketol-isomerase (EC 5.3.1.1), encoded by peg.3398 or peg.3974.
- NAD_C21H26N7O14P2 + Phosphate_HO4P + Glyceraldehyde3-phosphate_C3H6O6P ⇌ NADH_C21H27N7O14P2 + 1,3-Bisphospho-D-glycerate_C3H6O10P2 in the cytosol. D-Glyceraldehyde-3-phosphateNAD+ oxidoreductase(phosphorylating) (EC 1.2.1.13), encoded by peg.3400.
- ATP_C10H13N5O13P3 + Oxaloacetate_C4H2O5 + H+_H → ADP_C10H13N5O10P2 + CO2_CO2 + Phosphoenolpyruvate_C3H3O6P in the cytosol. ATPoxaloacetate carboxy-lyase (transphosphorylating), encoded by peg.3059.
- 2-Phospho-D-glycerate_C3H5O7P ⇌ H2O_H2O + Phosphoenolpyruvate_C3H3O6P in the cytosol. 2-Phospho-D-glycerate hydro-lyase (EC 4.2.1.11), encoded by peg.3396.
- H2O_H2O + ATP_C10H13N5O13P3 + Pyruvate_C3H3O3 → Phosphate_HO4P + AMP_C10H13N5O7P + Phosphoenolpyruvate_C3H3O6P + H+_H in the cytosol. ATPpyruvate,water phosphotransferase (EC 2.7.9.2), encoded by peg.1886.
- beta-D-Glucose 6-phosphate → D-glucose-6-phosphate_C6H12O9P in the cytosol. alpha-D-Glucose 6-phosphate ketol-isomerase (EC 5.1.3.15), encoded by peg.3138.
- ATP_C10H13N5O13P3 + Glucose-1-phosphate_C6H12O9P ⇌ PPi_H2O7P2 + ADPglucose_C16H23N5O15P2 in the cytosol. ATPalpha-D-glucose-1-phosphate adenyltransferase (EC 2.7.7.27), encoded by peg.3099 and peg.3100.

Genes: peg.3138, peg.764, peg.3399, peg.3719, peg.3400, peg.3398, peg.3974, peg.3099, peg.3100, peg.2287, peg.2922, peg.3396, peg.3059, peg.1886